Vitamin B6 metabolism in Homo sapiens
Subsystem of blankName (saracardoso/Metabolic_Models), a genome-scale metabolic model of Homo sapiens. It holds 11 reactions and 8 genes.

1. MAR04064, EC 3.1.3.74
   H2O + pyridoxal-phosphate => Pi + pyridoxal  (cytosol)
   Genes: SH3BP1 or ENSG00000100101 or PHOSPHO2 or KLHL23 or PDXP
   Evidence: PMID 1322411, 14522954 Closed in the default model.

2. MAR04065, EC 2.7.1.35
   ATP + pyridoxal => ADP + H+ + pyridoxal-phosphate  (cytosol)
   Genes: PDXK
   Evidence: PMID 6088736

3. MAR04071, EC 1.1.3.12, 1.4.3.5
   H2O2 + pyridoxal => O2 + pyridoxine  (cytosol)
   Genes: PNPO
   Evidence: PMID 6088736, 9601034 Closed in the default model.

4. MAR04066, EC 2.7.1.35
   ATP + pyridoxine => ADP + H+ + pyridoxine-phosphate  (cytosol)
   Genes: PDXK
   Evidence: PMID 6088736

5. MAR04067, EC 1.4.3.5
   O2 + pyridoxine-phosphate => H2O2 + pyridoxal-phosphate  (cytosol)
   Genes: PNPO
   Evidence: PMID 6088736, 9601034

6. MAR08725, EC 3.1.3.74
   H2O + pyridoxine-phosphate => Pi + pyridoxine  (cytosol)
   Genes: PHOSPHO2 or PDXP Closed in the default model.

7. MAR08102, EC 1.2.3.1
   H2O + O2 + pyridoxal => 4-pyridoxate + H2O2  (cytosol)
   Genes: AOX1

8. MAR04068, EC 2.7.1.35
   ATP + pyridoxamine => ADP + H+ + pyridoxamine-phosphate  (cytosol)
   Genes: PDXK
   Evidence: PMID 6088736

9. MAR04069, EC 1.4.3.5
   H2O + O2 + pyridoxamine-phosphate => H+ + H2O2 + NH3 + pyridoxal-phosphate  (cytosol)
   Genes: PNPO
   Evidence: PMID 6088736, 9601034

10. MAR08724, EC 3.1.3.74
   H2O + pyridoxamine-phosphate => Pi + pyridoxamine  (cytosol)
   Genes: PHOSPHO2 or PDXP

11. MAR04070, EC 1.4.3.5
   H2O + O2 + pyridoxamine => H+ + H2O2 + NH3 + pyridoxal  (cytosol)
   Genes: PNPO
   Evidence: PMID 6088736, 9601034 Closed in the default model.